# Sulfur cycle - Luteococcus struthionis OSA5
KEGG pathway lstr01320
Organism: Luteococcus struthionis OSA5
Genes are placed on KEGG's reference pathway by orthology. The organism may not use every step.
Only part of this genome's gene assignments is listed here.
Class: Pathway map

Sulfur is one of the six most common chemical elements CHNOPS that constitute living organisms. This map shows a biogeochemical cycle of sulfur compounds and how different microorganisms are responsible for chemical transformations under different environments including atmospheric, hydrospheric and lithospheric environments. Details of chemical reactions and responsible enzymes are shown in map00920 for Sulfur metabolism. Here chemical transformations are represented by KEGG modules, including sulfur reduction from elemental sulfur to hydrogen sulfide by sulfur-reducing bacteria and archaea, sulfide oxidation from hydrogen sulfide to elemental sulfur by sulfur-oxidizing phototrophs, sulfur oxidataion from thiosulfate to sulfate by sulfur-oxidizing chemotrophs, dissimilatory sulfate reduction by sulfate-reducing bacteria and archaea, and assimilatory sulfate reduction by both prokaryotes and eukaryotes excluding animals.

Reactions:
* Sulfate => Adenylyl sulfate. ATP + Sulfate <=> Diphosphate + Adenylyl sulfate (R00529, EC 2.7.7.4). Catalysed by sulfate adenylyltransferase subunit 2: cysD (ACOAMO_10960).
